Arginine and proline metabolism in Achromobacter xylosoxidans
Subsystem of Achromobacter xylosoxidans PCF1_G1388 (cristalzucsd/Achromobacter_xylosoxidans), a genome-scale metabolic model of Achromobacter xylosoxidans. It holds 35 reactions and 32 genes.
The model file names no subsystems; reactions are grouped by the subsystem or pathway that their identifiers have in BiGG, VMH, KEGG or MetaCyc, so a group may be only a fragment of its pathway.

reaction | equation | compartment | EC | gene rule | PMID
Acetylornithine deacetylase | N2-Acetyl-L-ornithine + H2O -> Acetate + Ornithine | cytoplasm | 3.5.1.16, 3.5.1.14 | fig|222.277.peg.3868 or fig|222.277.peg.3430 | -
Ornithine carbamoyltransferase | Carbamoyl phosphate + Ornithine <-> L-Citrulline + H+ + Phosphate | cytoplasm | 2.1.3.3 | fig|222.277.peg.2182 | -
Argininosuccinate synthase | L-Citrulline + L-Aspartate + ATP -> H+ + N(omega)-(L-Arginino)succinate + Diphosphate + AMP | cytoplasm | 6.3.4.5 | fig|222.277.peg.2189 | -
Argininosuccinate lyase | N(omega)-(L-Arginino)succinate <-> L-Arginine + Fumarate | cytoplasm | 4.3.2.1 | fig|222.277.peg.1608 or fig|222.277.peg.4633 | -
Arginine decarboxylase | H+ + L-Arginine -> Agmatine + CO2 | cytoplasm | 4.1.1.19 | fig|222.277.peg.4696 | -
Agmatinase | H2O + Agmatine -> Urea + Putrescine | cytoplasm | 3.5.3.11 | fig|222.277.peg.3706 | -
Putrescine Transaminase | 2-Oxoglutarate + Putrescine -> 4-Aminobutanal + L-Glutamate | cytoplasm | 2.6.1.29, 2.6.1.82 | fig|222.277.peg.2181 | -
Aminobutyraldehyde dehydrogenase | 4-Aminobutanal + NAD+ + H2O -> 2 H+ + 4-Aminobutanoate + NADH | cytoplasm | 1.2.1.19, 1.2.1.3, 1.2.1.- | fig|222.277.peg.2045 | -
4-aminobutyrate transaminase | 2-Oxoglutarate + 4-Aminobutanoate -> L-Glutamate + Succinic semialdehyde | cytoplasm | 2.6.1.19 | fig|222.277.peg.5696 | -
Acetylornithine transaminase | 2-Oxoglutarate + N2-Acetyl-L-ornithine <-> N-Acetyl-L-glutamate 5-semialdehyde + L-Glutamate | cytoplasm | 2.6.1.11 | fig|222.277.peg.3901 or fig|222.277.peg.2181 | -
N-acetyl-g-glutamyl-phosphate reductase | N-Acetyl-L-glutamate 5-semialdehyde + Phosphate + NADP+ <-> H+ + NADPH + N-Acetyl-L-glutamyl 5-phosphate | cytoplasm | 1.2.1.38 | fig|222.277.peg.3328 or fig|222.277.peg.1259 or fig|222.277.peg.1259 | -
N-acetylglutamate synthase | Acetyl-CoA + L-Glutamate -> H+ + N-Acetyl-L-glutamate + CoA | cytoplasm | 2.3.1.1 | fig|222.277.peg.2150 or fig|222.277.peg.2150 | -
Acetylglutamate kinase | ATP + N-Acetyl-L-glutamate -> ADP + N-Acetyl-L-glutamyl 5-phosphate | cytoplasm | 2.7.2.8 | fig|222.277.peg.4310 | -
Glutamate 5-kinase | ATP + L-Glutamate -> ADP + L-Glutamate 5-phosphate | cytoplasm | 2.7.2.11 | fig|222.277.peg.4417 | -
Glutamate-5-semialdehyde dehydrogenase | H+ + NADPH + L-Glutamate 5-phosphate -> Phosphate + NADP+ + L-Glutamate 5-semialdehyde | cytoplasm | 1.2.1.41 | fig|222.277.peg.5357 | -
L-glutamate 5-semialdehyde dehydratase (spontaneous) | L-Glutamate 5-semialdehyde -> H+ + 1-Pyrroline-5-carboxylate + H2O | cytoplasm | - | none (spontaneous) | -
1-pyrroline-5-carboxylate dehydrogenase | NAD+ + 1-Pyrroline-5-carboxylate + 2 H2O -> H+ + L-Glutamate + NADH | cytoplasm | 1.5.1.12, 1.2.1.88 | fig|222.277.peg.209 | -
Pyrroline-5-carboxylate reductase | 2 H+ + 1-Pyrroline-5-carboxylate + NADPH -> NADP+ + L-Proline | cytoplasm | 1.5.1.2 | fig|222.277.peg.989 or fig|222.277.peg.4537 | -
Proline dehydrogenase (q8) | Ubiquinone-8 + L-Proline -> H+ + Ubiquinol-8 + 1-Pyrroline-5-carboxylate | cytoplasm | - | fig|222.277.peg.209 | -
Succinate-semialdehyde dehydrogenase (NAD) | NAD+ + H2O + Succinic semialdehyde -> 2 H+ + Succinate + NADH | cytoplasm | 1.2.1.16, 1.2.1.24 | fig|222.277.peg.5695 | -
Succinate-semialdehyde dehydrogenase (NADP) | NADP+ + H2O + Succinic semialdehyde -> 2 H+ + Succinate + NADPH | cytoplasm | 1.2.1.79, 1.2.1.16 | fig|222.277.peg.5695 | -
Gamma-hydroxybutyrate dehydrogenase (NADH) | H+ + NADH + Succinic semialdehyde <-> Gamma-hydroxybutyrate + NAD+ | cytoplasm | 1.1.1.61 | fig|222.277.peg.1442 | -
Spermidine synthase | S-Adenosylmethioninamine + Putrescine -> H+ + 5-Methylthioadenosine + Spermidine | cytoplasm | 2.5.1.16 | fig|222.277.peg.5409 | -
Spermidine acetyltransferase | Acetyl-CoA + Spermidine -> H+ + N1-Acetylspermidine + CoA | cytoplasm | 2.3.1.57 | fig|222.277.peg.1623 | -
Spermidine acetyltransferase (N8) | Acetyl-CoA + Spermidine -> H+ + N8-Acetylspermidine + CoA | cytoplasm | 2.6.1.29, 2.3.1.57 | fig|222.277.peg.1623 | -
Glutathionylspermidine synthetase | Reduced glutathione + ATP + Spermidine -> H+ + ADP + Phosphate + Glutathionylspermidine | cytoplasm | 6.3.1.8, 6.3.1.9 | fig|222.277.peg.3489 | -
Glutathionylspermidine amidase | Glutathionylspermidine + H2O -> Reduced glutathione + Spermidine | cytoplasm | 3.5.1.-, 3.5.1.78 | fig|222.277.peg.3489 | -
Ornithine Decarboxylase | H+ + Ornithine -> Putrescine + CO2 | cytoplasm | 4.1.1.17 | fig|222.277.peg.4696 | -
Succinylornithine transaminase | 2-Oxoglutarate + N2-Succinyl-L-ornithine -> N2-Succinyl-L-glutamate 5-semialdehyde + L-Glutamate | cytoplasm | 2.6.1.81 | fig|222.277.peg.3901 | -
Succinylglutamic semialdehyde dehydrogenase | N2-Succinyl-L-glutamate 5-semialdehyde + NAD+ + H2O -> 2 H+ + N2-Succinyl-L-glutamate + NADH | cytoplasm | 1.2.1.71 | fig|222.277.peg.3665 | -
Carbamoyl-phosphate synthase (glutamine-hydrolysing) | 2 ATP + L-Glutamine + Bicarbonate + H2O -> 2 H+ + 2 ADP + Phosphate + L-Glutamate + Carbamoyl phosphate | cytoplasm | 6.3.5.5 | fig|222.277.peg.5272 and fig|222.277.peg.5271 | -
Arginine decarboxylase | H+ + L-Arginine -> Agmatine + CO2 | periplasm | 4.1.1.19 | fig|222.277.peg.4696 | -
Aminopeptidase (pro-gly) | L-Prolinylglycine + H2O -> Glycine + L-Proline | cytoplasm | - | fig|222.277.peg.2338 or fig|222.277.peg.2634 | -
Adenosylmethionine decarboxylase | H+ + S-Adenosyl-L-methionine -> S-Adenosylmethioninamine + CO2 | cytoplasm | 4.1.1.50 | fig|222.277.peg.5414 | -
Aminopropylcadaverine synthase | 1,5-Diaminopentane + S-Adenosylmethioninamine -> H+ + 5-Methylthioadenosine + N-3-aminopropyl-1,5-diaminopentane | cytoplasm | 2.5.1.16 | fig|222.277.peg.5409 | -

Genes: fig|222.277.peg.5357, fig|222.277.peg.2181, fig|222.277.peg.5696, fig|222.277.peg.5695, fig|222.277.peg.4696, fig|222.277.peg.3328, fig|222.277.peg.1259, fig|222.277.peg.5409, fig|222.277.peg.3868, fig|222.277.peg.3430, fig|222.277.peg.209, fig|222.277.peg.1623, fig|222.277.peg.989, fig|222.277.peg.4537, fig|222.277.peg.2182, fig|222.277.peg.3901, fig|222.277.peg.3665, fig|222.277.peg.1608, fig|222.277.peg.4633, fig|222.277.peg.5272, fig|222.277.peg.5271, fig|222.277.peg.4310, fig|222.277.peg.2045, fig|222.277.peg.2150, fig|222.277.peg.2338, fig|222.277.peg.2634, fig|222.277.peg.1442, fig|222.277.peg.2189, fig|222.277.peg.3489, fig|222.277.peg.4417, fig|222.277.peg.3706, fig|222.277.peg.5414